Methionine and cysteine metabolism in Staphylococcus sciuri subsp sciuri DSM 20345
Subsystem of AGORA2 Staphylococcus sciuri subsp sciuri DSM 20345, a genome-scale metabolic model of Staphylococcus sciuri subsp sciuri DSM 20345, version 2.01. It holds 24 reactions and 19 genes.

1. homoserine O-trans-acetylase, EC 2.3.1.31
   Acetyl-CoA + L-homoserine <-> O-Acetyl-L-homoserine + CoA  (cytosol)
   Genes: Staphylococcus_sciuri_subsp_sciuri_DSM_20345__.RAST.CDS.1974

2. O-acetylhomoserine (thiol)-lyase, EC 2.5.1.49
   O-Acetyl-L-homoserine + Hydrogen sulfide -> Acetate + H+ + L-homocysteine  (cytosol)
   Genes: Staphylococcus_sciuri_subsp_sciuri_DSM_20345__.RAST.CDS.1098

3. O-Acetyl-L-homoserine acetate-lyase, EC 2.5.1.49
   O-Acetyl-L-homoserine + Reduced thioredoxin + thiosulfate(2-) <-> Acetate + H+ + L-homocysteine + Sulfite + Oxidized thioredoxin  (cytosol)
   Genes: Staphylococcus_sciuri_subsp_sciuri_DSM_20345__.RAST.CDS.1098

4. cysteine synthase (Thiosulfate), EC 2.5.1.47
   O-Acetyl-L-serine + Reduced thioredoxin + thiosulfate(2-) <-> Acetate + L-cysteine + H+ + Sulfite + Oxidized thioredoxin  (cytosol)
   Genes: Staphylococcus_sciuri_subsp_sciuri_DSM_20345__.RAST.CDS.1161

5. Cysteine Desulfhydrase, EC 4.4.1.1
   L-cysteine + H2O -> Hydrogen sulfide + Ammonium + Pyruvate  (cytosol)
   Genes: Staphylococcus_sciuri_subsp_sciuri_DSM_20345__.RAST.CDS.1015 or Staphylococcus_sciuri_subsp_sciuri_DSM_20345__.RAST.CDS.2007

6. cysteine synthase, EC 2.5.1.47
   O-Acetyl-L-serine + Hydrogen sulfide -> Acetate + L-cysteine + H+  (cytosol)
   Genes: Staphylococcus_sciuri_subsp_sciuri_DSM_20345__.RAST.CDS.1161

7. O-Acetyl-L-homoserine succinate-lyase (adding cysteine), EC 2.5.1.48
   O-Acetyl-L-homoserine + L-cysteine -> Acetate + L-cystathionine + H+  (cytosol)
   Genes: Staphylococcus_sciuri_subsp_sciuri_DSM_20345__.RAST.CDS.2008

8. Cystathionine G-Lyase, EC 4.4.1.1
   L-cystathionine + H2O -> 2-Oxobutanoate + L-cysteine + Ammonium  (cytosol)
   Genes: Staphylococcus_sciuri_subsp_sciuri_DSM_20345__.RAST.CDS.1015

9. O-succinylhomoserine lyase reversible, EC 4.2.99.9
   L-cysteine + O-Succinyl-L-homoserine <-> L-cystathionine + H+ + Succinate  (cytosol)
   Genes: Staphylococcus_sciuri_subsp_sciuri_DSM_20345__.RAST.CDS.2008

10. cystathionine b-lyase, EC 4.4.1.8
   L-cystathionine + H2O -> L-homocysteine + Ammonium + Pyruvate  (cytosol)
   Genes: Staphylococcus_sciuri_subsp_sciuri_DSM_20345__.RAST.CDS.2007

11. Cystathionine Beta-Synthase, EC 4.2.1.22
   L-homocysteine + L-serine -> L-cystathionine + H2O  (cytosol)
   Genes: Staphylococcus_sciuri_subsp_sciuri_DSM_20345__.RAST.CDS.1016

12. homocysteine S-methyltransferase, EC 2.1.1.10
   S-Adenosyl-L-methionine + L-homocysteine -> S-Adenosyl-L-homocysteine + H+ + L-methionine  (cytosol)
   Genes: Staphylococcus_sciuri_subsp_sciuri_DSM_20345__.RAST.CDS.1876

13. Methyltransferase, EC 2.1.1.-
   5 Methyltetrahydropteroyltri L glutamate + S-Adenosyl-L-homocysteine + H+ <-> S-Adenosyl-L-methionine + Tetrahydropteroyltri L glutamate  (cytosol)
   Genes: Staphylococcus_sciuri_subsp_sciuri_DSM_20345__.RAST.CDS.2005

14. S-adenosylhomocysteine nucleosidase reversible, EC 3.2.2.9
   S-Adenosyl-L-homocysteine + H2O <-> Adenine + S-Ribosyl-L-homocysteine  (cytosol)
   Genes: Staphylococcus_sciuri_subsp_sciuri_DSM_20345__.RAST.CDS.214 and Staphylococcus_sciuri_subsp_sciuri_DSM_20345__.RAST.CDS.214

15. S-ribosylhomocysteine cleavage enzyme, EC 4.4.1.21
   S-Ribosyl-L-homocysteine -> 4,5-dihydroxy-2,3-pentanedione + L-homocysteine  (cytosol)
   Genes: Staphylococcus_sciuri_subsp_sciuri_DSM_20345__.RAST.CDS.548

16. Homocysteine Methyltransferase, EC 2.1.1.10
   L-homocysteine + S-Methyl-L-methionine -> H+ + 2 L-methionine  (cytosol)
   Genes: Staphylococcus_sciuri_subsp_sciuri_DSM_20345__.RAST.CDS.1876

17. Methionine Adenosyltransferase, EC 2.5.1.6
   ATP + H2O + L-methionine -> S-Adenosyl-L-methionine + phosphate + Diphosphate  (cytosol)
   Genes: Staphylococcus_sciuri_subsp_sciuri_DSM_20345__.RAST.CDS.14

18. L-methionine-S-oxide reductase, reversible, EC 1.8.4.13, 1.8.4.14
   L-Methionine Sulfoxide + Reduced thioredoxin <-> H2O + L-methionine + Oxidized thioredoxin  (cytosol)
   Genes: Staphylococcus_sciuri_subsp_sciuri_DSM_20345__.RAST.CDS.2207 or Staphylococcus_sciuri_subsp_sciuri_DSM_20345__.RAST.CDS.2133 or Staphylococcus_sciuri_subsp_sciuri_DSM_20345__.RAST.CDS.2469

19. 5 methyltetrahydropteroyltriglutamate homocysteine S methyltransferase, EC 2.1.1.14
   5 Methyltetrahydropteroyltri L glutamate + L-homocysteine -> L-methionine + Tetrahydropteroyltri L glutamate  (cytosol)
   Genes: Staphylococcus_sciuri_subsp_sciuri_DSM_20345__.RAST.CDS.2005

20. O-succinylhomoserine lyase (H2S), irreversible, EC 4.2.99.9
   Hydrogen sulfide + O-Succinyl-L-homoserine -> H+ + L-homocysteine + Succinate  (cytosol)
   Genes: Staphylococcus_sciuri_subsp_sciuri_DSM_20345__.RAST.CDS.1098

21. RE3009C
   Phosphoadenosine phosphosulfate + Reduced thioredoxin -> 2 H+ + adenosine 3,5-bismonophosphate(4-) + Sulfite + Oxidized thioredoxin  (cytosol)
   Genes: Staphylococcus_sciuri_subsp_sciuri_DSM_20345__.RAST.CDS.2515 and Staphylococcus_sciuri_subsp_sciuri_DSM_20345__.RAST.CDS.2515

22. Serine acetyltransferase (EC 2.3.1.30)
   Acetyl-CoA + L-serine -> O-Acetyl-L-serine + CoA  (cytosol)
   Genes: Staphylococcus_sciuri_subsp_sciuri_DSM_20345__.RAST.CDS.797

23. O-succinylhomoserine lyase (elimination)
   H2O + O-Succinyl-L-homoserine -> 2-Oxobutanoate + H+ + Ammonium + Succinate  (cytosol)
   Genes: Staphylococcus_sciuri_subsp_sciuri_DSM_20345__.RAST.CDS.2008

24. L-Serine Ammonia-Lyase Ec:4.3.1.17
   L-serine -> Ammonium + Pyruvate  (cytosol)
   Genes: Staphylococcus_sciuri_subsp_sciuri_DSM_20345__.RAST.CDS.1520 and Staphylococcus_sciuri_subsp_sciuri_DSM_20345__.RAST.CDS.1521